SRR9220398.asm1 (Gibbons-Lab/2021_microbiome_course_data): Mannan Metabolism
Organism: an organism or community that the file does not name
4 reactions and 1 gene.
The model file names no subsystems; reactions are grouped by the subsystem or pathway that their identifiers have in BiGG, VMH, KEGG or MetaCyc, so a group may be only a fragment of its pathway.

reaction | equation | compartment | EC | gene rule | PMID
Hydrolysis of galactomannan | Galactomannan(n=4 repeat units mannose, alpha-1,4 man) + 3 H2O → D-Galactose + 3 D-Mannose | cytosol | - | k141_432_30 | -
Hydrolysis of galactomannan | Galactomannan(n=6 repeat units mannose, alpha-1,4 man) + 5 H2O → 2 D-Galactose + 4 D-Mannose | cytosol | - | k141_432_30 | -
Mannase | H2O + Mannotriose (beta-1,4) → D-Mannose + Mannobiose (beta-1,4) | cytosol | - | - | -
Mannase | H2O + Mannobiose (beta-1,4) → 2 D-Mannose | cytosol | - | - | -